AGORA2 Escherichia coli ATCC 700728: Sphingolipid metabolism
Organism: Escherichia coli ATCC 700728
13 reactions and 8 genes.

1. N-Acetyl-D-galactosaminyl-(N-acetylneuraminyl)-D-galactosyl-D-glucosylceramide Hydrolase (AGAGGCERH)
   N-Acetyl-D-galactosaminyl-1,4-beta-N-acetylneuraminyl-2,3-alpha-D- galactosyl-1,4-beta-D-glucosylceramide + Water <=> N-acetylneuraminate + GA2  (cytosol)
   Genes: WP_000871478.1

2. (N-Acetylneuraminyl)-D-galactosyl-D-glucosylceramide hydrolase (DGALGCH)
   beta-D-Galactosyl-1,4-beta-D-glucosylceramide + N-acetylneuraminate <=> alpha-N-acetylneuraminosyl-(2->3)-beta-D-galactosyl-(1->4)-beta-D-glucosylceramide(1-) + Water  (cytosol)
   Genes: WP_000871478.1

3. beta-D-Galactosyl-1,4-beta-D-glucosylceramide galactohydrolase (BGBGCGH)
   beta-D-Galactosyl-1,4-beta-D-glucosylceramide + Water <=> D-Galactose + D-glucosyl-N-acylsphingosine  (cytosol)
   Genes: WP_000177948.1 or BC33_RS20980

4. beta-D-Galactosyl-1,4-beta-D-glucosylceramide galactohydrolase (BGSLGCGH)
   beta-D-Galactosyl-1,4-beta-D-glucosylceramide + Water <=> beta D-Galactose + D-glucosyl-N-acylsphingosine  (cytosol)
   Genes: BC33_RS20980 or WP_000177948.1

5. Phosphatidate Phosphatase (HMR_0767), EC 3.1.3.4
   ceramide 1-phosphate(2-) + Water => N-acylsphingosine + hydrogenphosphate  (cytosol)
   Genes: WP_001302045.1

6. Sphingomyelin Synthase (Homo Sapiens) (SMS)
   N-acylsphingosine + Phosphatidylcholine => diglyceride + sphingomyelin betaine  (cytosol)
   Genes: WP_000461646.1

7. Sphingomyelin Phosphodiesterase (HMR_0795), EC 3.1.4.12
   Water + sphingomyelin betaine => choline phosphate(1-) + N-acylsphingosine + proton  (cytosol)
   Genes: BC33_RS00915

8. S-Adenosyl-L-Methionine:Phosphodimethylethanolamine N-Methyltransferase (r0789), EC 2.1.1.103
   Phosphodimethylethanolamine + S-Adenosyl-L-methionine <=> S-Adenosyl-L-homocysteine + choline phosphate(1-)  (cytosol)
   Genes: WP_001691080.1

9. S-Adenosyl-L-Methionine:Methylethanolamine Phosphate N-Methyltransferase (r0788), EC 2.1.1.103
   N-methylethanolaminium phosphate(1-) + S-Adenosyl-L-methionine <=> Phosphodimethylethanolamine + S-Adenosyl-L-homocysteine + 2 proton  (cytosol)
   Genes: WP_001691080.1

10. Phosphatidate Phosphatase (HMR_0775), EC 3.1.3.4
   Water + sphingosine 1-phosphate(1-) => hydrogenphosphate + sphingosine(1+)  (cytosol)
   Genes: WP_001302045.1

11. Sialidase, Cytosol (Neu2) (NEU21)
   N-acetylneuraminosyl-D-galactosyl-N-acetyl-D-galactosaminyl-(N-acetylneuraminosyl)-D-galactosyl-D-glucosylceramide dianion + Water => N-acetylneuraminate + ganglioside GM1  (cytosol)
   Genes: WP_000871478.1

12. Serine C-Palmitoyltransferase (SERPT), EC 2.3.1.50
   proton + Palmitoyl-CoA (n-C16:0CoA) + L-serine => (2S)-1-hydroxy-3-oxooctadecan-2-aminium + Carbon dioxide + Coenzyme A  (cytosol)
   Genes: WP_000184851.1

13. 3-Sn-Phosphatidate Phosphohydrolase Sphingolipid Metabolism (r0787), EC 3.1.3.4
   Water + (2S,3R)-2-azaniumyl-3-hydroxyoctadecyl phosphate => hydrogenphosphate + sphinganine(1+)  (cytosol)
   Genes: WP_001302045.1